Lactobacillus helveticus M3 (Tjmoutinho/Lactobacillus): Glutathione metabolism
Organism: Lactobacillus helveticus
3 reactions and 3 genes.
The model file names no subsystems; reactions are grouped by the subsystem or pathway that their identifiers have in BiGG, VMH, KEGG or MetaCyc, so a group may be only a fragment of its pathway.

- H2O + Cys-Gly ⇌ Glycine + L-Cysteine in the cytosol. L-cysteinylglycine dipeptidase (EC 3.4.11.1, 3.4.11.2, 3.4.11.23), encoded by 1587_._21_._peg_._609 or 1587_._21_._peg_._1286.
- L-Glutamate + Cys-Gly → H2O + GSH in the cytosol. glutathione gamma-glutamylaminopeptidase (EC 2.3.2.2, 3.4.19.13), no gene assigned.
- 2 GSH + H2S2O3 ⇌ H+ + Sulfite + Oxidized glutathione + H2S in the cytosol. Thiosulfate:thiol sulfurtransferase (EC 2.8.1.3), encoded by 1587_._21_._peg_._827.